Cell cycle - Caulobacter - Candidatus Filomicrobium marinum W
KEGG pathway fil04112
Organism: Candidatus Filomicrobium marinum W (Prokaryotes > Bacteria > Alphaproteobacteria > Filomicrobium)
Projected from a reference pathway through KEGG orthologs, so not all of it need apply to this organism.
Class: Cellular Processes > Cell growth and death

Cell cycle progression of Caulobacter crescentus is implemented by an elaborate transcriptional regulatory network. During the life cycle, Caulobacter divides asymmetrically producing two distinct cell types with specialized development programs. The sessile stalked cell immediately initiates a new round of division cycle, whereas the motile swarmer cell remains in the G1 phase for a defined interval before differentiating into the stalked cell and entering into the S phase. The division process is centered around three master regulator proteins, DnaA, GcrA, and CtrA. DnaA and GcrA together drive the synthesis of proteins needed to complete DNA replication. CtrA controls the transcription of a diverse group of genes, which are required for essential morphological, metabolic, and cell cycle events.

## Interactions and regulation (reference wiring, genes placed by orthology)
- BN1229_v1_1215 [pleC]/BN1229_v1_2582 [pleC] activates pleD by phosphorylation.
- BN1229_v1_1215 [pleC]/BN1229_v1_2582 [pleC] inhibits divK by dephosphorylation.
- divK inhibits BN1229_v1_2677 [cckA].
- BN1229_v1_2677 [cckA] activates BN1229_v1_0053 [chpT] by phosphorylation.
- BN1229_v1_0053 [chpT] activates ctrA by phosphorylation.
- BN1229_v1_0053 [chpT] inhibits BN1229_v1_2322 [cpdR] by phosphorylation.
- ctrA induces expression of divK, BN1229_v1_3990 [ftsQ], ftsZ, BN1229_v1_3991 [ftsA], ftsW, murG, smeIM, flp/BN1229_v1_1914 [flp] and pleD.
- dnaA induces expression of dnaB/BN1229_v1_0667 [dnaB].
- lon inhibits smeIM.
- The complex of clpP + clpX inhibits ctrA.
- The complex of clpP + clpX inhibits BN1229_v1_2322 [cpdR].

## Genes
- lon (BN1229_v1_3103): DNA-binding ATP-dependent protease La [K01338; EC 3.4.21.53]
- clpP (BN1229_v1_3107): ATP-dependent Clp protease proteolytic subunit (Endopeptidase Clp) (Caseinolytic protease) (Protease Ti) (Heat shock protein F21.5) [K01358; EC 3.4.21.92]
- dnaA (BN1229_v1_1295): Chromosomal replication initiator protein DnaA [K02313]
- BN1229_v1_0667: Replicative DNA helicase [K02314; EC 5.6.2.3]
- dnaB (BN1229_v1_2762): Replicative DNA helicase [K02314; EC 5.6.2.3]
- pleD (BN1229_v1_0342): Response regulator PleD [Includes: Diguanylate cyclase] [K02488; EC 2.7.7.65]
- murG (BN1229_v1_3986): UDP-N-acetylglucosamine--N-acetylmuramyl-(pentapeptide) pyrophosphoryl-undecaprenol N-acetylglucosamine transferase [K02563; EC 2.4.1.227]
- BN1229_v1_1914: Flp/Fap pilin component family protein [K02651]
- flp (BN1229_v1_1915): Pilin protein [K02651]
- ftsZ (BN1229_v1_3992): Cell division protein FtsZ 1 [K03531]
- clpX (BN1229_v1_3104): ATP-dependent Clp protease ATP-binding subunit [K03544]
- ftsW (BN1229_v1_3985): Lipid II flippase FtsW [K03588; EC 2.4.99.28]
- BN1229_v1_3990: putative Cell division protein FtsQ [K03589]
- BN1229_v1_3991: Cell division protein ftsA [K03590]
- BN1229_v1_1215: putative Histidine kinase [K07716; EC 2.7.13.3]
- BN1229_v1_2582: Integral membrane sensor signal transduction histidine kinase [K07716; EC 2.7.13.3]
- divK (BN1229_v1_0341): Polar-differentiation response regulator DivK [K11443]
- BN1229_v1_2974: putative zinc metalloprotease R01501 [K11749; EC 3.4.24.-]
- smeIM (BN1229_v1_3887): Modification methylase SmeI [K13581; EC 2.1.1.72]
- ctrA (BN1229_v1_3381): Cell cycle response regulator CtrA [K13584]
- BN1229_v1_2677: Histidine kinase [K13587; EC 2.7.13.3]
- BN1229_v1_0053: conserved protein of unknown function [K13588]
- BN1229_v1_2322: MFS transporter [K13589]
